One subsystem of Eubacterium rectale ERR1022318 (petemeng/metagenomics-best-practices), a genome-scale metabolic model of an organism or community that the file does not name: 4 reactions and 2 genes.
The model file names no subsystems; reactions are grouped by the subsystem or pathway that their identifiers have in BiGG, VMH, KEGG or MetaCyc, so a group may be only a fragment of its pathway.

reaction | equation | compartment | EC | gene rule | PMID
arabinotriose arabinosidase | Arabinotriose + 2 H2O -> 3 L-arabinose | extracellular space | 3.2.1.55 | ERR1022318.contigs.RAST.CDS.2571 | -
Inulin degradation by beta-2->1-fructanase | 29 H2O + Chicory inulin -> 29 D-Fructose + D-glucose | cytosol | - | - | -
a-galactosidase (stachyose) | H2O + Stachyose <-> D-Galactose + Raffinose | cytosol | 3.2.1.22 | ERR1022318.contigs.RAST.CDS.2065 | -
Xylotetraose degradation | 4 H2O + Xylooligosaccharide, xylotetraose -> 4 aldehydo-D-xylose | cytosol | - | - | -

Subsystem: Plant polysaccharide degradation